One subsystem of AGORA2 Enterococcus faecalis 7330082 2, a genome-scale metabolic model of Enterococcus faecalis 7330082 2, version 2.01: 4 reactions and 4 genes.

- L-cysteinylglycine + H2O => L-cysteine + Glycine in the cytosol. Alanyl Aminopeptidase (Cys-Gly) (EC 3.4.11.1, 3.4.11.2, 3.4.11.23, 3.4.13.-, 3.4.13.18), encoded by Q9Q_RS13725 or Q9Q_RS10660.
- ATP + L-cysteine + L-glutamate => ADP + gamma-L-Glutamyl-L-cysteine + H+ + phosphate in the cytosol. Gamma-Glutamylcysteine Synthetase (EC 6.3.2.2), encoded by Q9Q_RS15455.
- ATP + gamma-L-Glutamyl-L-cysteine + Glycine => ADP + Reduced glutathione + H+ + phosphate in the cytosol. Glutathione Synthetase (EC 6.3.2.3), encoded by Q9Q_RS15455.
- 2 Reduced glutathione + NADP+ <=> Oxidized glutathione + H+ + NADPH in the cytosol. glutathione disulfide reductase (EC 1.8.1.7), encoded by Q9Q_RS17535.

Subsystem: Glutathione metabolism